Methionine and cysteine metabolism in Cutibacterium acnes HL060PA1
Subsystem of AGORA2 Cutibacterium acnes HL060PA1, a genome-scale metabolic model of Cutibacterium acnes HL060PA1, version 2.01. It holds 16 reactions and 18 genes.

- 3-Sulfino-L-alanine + H2O + NAD+ ⇌ 3-Sulfinopyruvate + NADH + Ammonium in the cytosol. 3-Sulfinoalanine:NAD+ Oxidoreductase, encoded by HMPREF9582_RS08310.
- L-cystathionine + H2O → L-homocysteine + Ammonium + Pyruvate in the cytosol. cystathionine b-lyase (EC 4.4.1.8), encoded by WP_002521867.1. MetaNetX MNXR93712.
- Acetyl-CoA + L-homoserine ⇌ O-Acetyl-L-homoserine + CoA in the cytosol. homoserine O-trans-acetylase (EC 2.3.1.31), encoded by HMPREF9582_RS00260. MetaNetX MNXR3046.
- 3-Mercaptolactate + NAD+ ⇌ H+ + 3-mercaptopyruvate + NADH in the cytosol. 3-Mercaptolactate:NAD+ Oxidoreductase (EC 1.1.1.27), encoded by HMPREF9582_RS02465 or HMPREF9582_RS07885 or HMPREF9582_RS05155 or WP_002513835.1. MetaNetX MNXR69411.
- 3-mercaptopyruvate + Sulfite → Pyruvate + thiosulfate(2-) in the cytosol. 3-Mercaptopyruvate:Cyanide Sulfurtransferase (EC 2.8.1.2), encoded by HMPREF9582_RS09280. Rhea 21743; KEGG R03105.
- O-Acetyl-L-serine + Reduced thioredoxin + thiosulfate(2-) ⇌ Acetate + L-cysteine + H+ + Sulfite + Oxidized thioredoxin in the cytosol. cysteine synthase (Thiosulfate) (EC 2.5.1.47), encoded by HMPREF9582_RS02100. MetaNetX MNXR82091.
- L-cysteine + H2O → Hydrogen sulfide + Ammonium + Pyruvate in the cytosol. Cysteine Desulfhydrase (EC 4.4.1.1), encoded by WP_002521867.1. MetaNetX MNXR82085.
- O-Acetyl-L-serine + Hydrogen sulfide → Acetate + L-cysteine + H+ in the cytosol. cysteine synthase (EC 2.5.1.47), encoded by HMPREF9582_RS02100. MetaNetX MNXR30965.
- hydrogen cyanide + 3-mercaptopyruvate → H+ + Pyruvate + thiocyanate in the cytosol. 3-Mercaptopyruvate Sulfurtransferase (EC 2.8.1.2), encoded by HMPREF9582_RS09280. KEGG R03106; MetaNetX MNXR101422.
- ATP + H2O + L-methionine → S-Adenosyl-L-methionine + phosphate + Diphosphate in the cytosol. Methionine Adenosyltransferase (EC 2.5.1.6), encoded by HMPREF9582_RS00990. Rhea 21083; KEGG R00177; MetaNetX MNXR101407.
- S-Adenosyl-L-methionine + 3-O-Methylmyricetin ⇌ S-Adenosyl-L-homocysteine + H+ + 3,5-O-Dimethylmyricetin in the cytosol. S-adenosyl-L-methionine:myricetin O-methyltransferase, encoded by WP_002514920.1.
- S-Adenosyl-L-homocysteine + H2O ⇌ Adenine + S-Ribosyl-L-homocysteine in the cytosol. S-adenosylhomocysteine nucleosidase reversible (EC 3.2.2.9), encoded by HMPREF9582_RS01470 and (HMPREF9582_RS01470 or WP_032499675.1). MetaNetX MNXR579.
- S-Ribosyl-L-homocysteine → 4,5-dihydroxy-2,3-pentanedione + L-homocysteine in the cytosol. S-ribosylhomocysteine cleavage enzyme (EC 4.4.1.21), encoded by WP_014604366.1 or HMPREF9582_RS05810. MetaNetX MNXR4623.
- 3 S-Adenosyl-L-methionine ⇌ 3 5-Methylthioadenosine + 4 H+ + Nicotianamine in the cytosol. S-adenosyl-L-methionine:S-adenosyl-L-methionine 3-amino-3-carboxypropyltransferase, encoded by HMPREF9582_RS02100.
- Acetyl-CoA + L-serine → O-Acetyl-L-serine + CoA in the cytosol. Serine acetyltransferase (EC 2.3.1.30), encoded by WP_002522103.1 or HMPREF9582_RS04290. MetaNetX MNXR4808.
- L-serine → Ammonium + Pyruvate in the cytosol. L-Serine Ammonia-Lyase Ec:4.3.1.17, encoded by HMPREF9582_RS06065 and HMPREF9582_RS06065. MetaNetX MNXR84190.

Genes: HMPREF9582_RS08310, HMPREF9582_RS01470, WP_032499675.1, WP_002514920.1, HMPREF9582_RS02100, WP_002521867.1, HMPREF9582_RS09280, HMPREF9582_RS00260, HMPREF9582_RS02465, HMPREF9582_RS07885, HMPREF9582_RS05155, WP_002513835.1, HMPREF9582_RS00990, WP_014604366.1, HMPREF9582_RS05810, WP_002522103.1, HMPREF9582_RS04290, HMPREF9582_RS06065